C_reinhardtii_iCre1355_auto (ankueken/concordant_complexes): Selenoamino acid metabolism
Organism: Chlamydomonas reinhardtii
18 reactions and 18 genes.

1. O3-Acetyl-L-serine acetate-lyase (adding hydrogen sulfide), chloroplast, EC 2.5.1.47
   O-Acetyl-L-serine + Selenide ⇌ Acetate + 2 H+ + Selenocysteine  (chloroplast)
   Genes: Cre16.g685550.t1.2 or Cre03.g172850.t1.2

2. O-Acetylhomoserine succinate-lyase (adding cysteine), chloroplast, EC 2.5.1.48
   O-Acetyl-L-homoserine + Selenocysteine → Acetate + Selenocystathionine  (chloroplast)
   Genes: Cre03.g144627.t1.1

3. Selenocystathionine L-homocysteine-lyase (deaminating), chloroplast, EC 4.4.1.8
   H2O + Selenocystathionine → H+ + Ammonium + Pyruvate + Selenohomocysteine  (chloroplast)
   Genes: Cre16.g669550.t1.2

4. O-Phosphorylhomoserine succinate-lyase (adding cysteine), chloroplast, EC 2.5.1
   H+ + O-Phospho-L-homoserine + Selenocysteine → Phosphate + Selenocystathionine  (chloroplast)
   Genes: Cre03.g144627.t1.1

5. O-Succinyl-L-homoserine succinate-lyase (adding cysteine), chloroplast, EC 2.5.1.48
   Selenocysteine + O-Succinyl-L-homoserine → Selenocystathionine + Succinate  (chloroplast)
   Genes: Cre03.g144627.t1.1

6. Se-Adenosylselenohomocysteine hydrolase, EC 3.3.1.1
   H2O + Se-Adenosylselenohomocysteine ⇌ Adenosine + H+ + Selenohomocysteine  (cytosol)
   Genes: Cre03.g204250.t1.2

7. Selenite:ferredoxin oxidoreductase, cytosol, EC 1.8.7.1
   6 Reduced ferredoxin + Selenite → 6 Oxidized ferredoxin + 6 H+ + 3 H2O + Selenide  (cytosol)
   Genes: Cre08.g365692.t1.1 and (Cre01.g006100.t1.2 or Cre12.g487900.t1.2 or Cre06.g291650.t1.2)

8. O3-Acetyl-L-serine acetate-lyase (adding hydrogen sulfide), cytosol, EC 2.5.1.47
   O-Acetyl-L-serine + Selenide ⇌ Acetate + 2 H+ + Selenocysteine  (cytosol)
   Genes: Cre16.g664250.t1.2 or Cre16.g685550.t1.2 or Cre03.g172850.t1.2 or Cre08.g367600.t1.2

9. O-Acetylhomoserine succinate-lyase (adding cysteine), cytosol, EC 2.5.1.48
   O-Acetyl-L-homoserine + Selenocysteine → Acetate + Selenocystathionine  (cytosol)
   Genes: Cre03.g144627.t1.1

10. Selenocystathionine L-homocysteine-lyase (deaminating), cytosol, EC 4.4.1.8
   H2O + Selenocystathionine → H+ + Ammonium + Pyruvate + Selenohomocysteine  (cytosol)
   Genes: Cre16.g669550.t1.2

11. O-Phosphorylhomoserine succinate-lyase (adding cysteine), cytosol, EC 2.5.1
   H+ + O-Phospho-L-homoserine + Selenocysteine → Phosphate + Selenocystathionine  (cytosol)
   Genes: Cre03.g144627.t1.1

12. Selenocysteine reductase
   H+ + Pyridoxine phosphate + Selenocysteine → L-Alanine + Pyridoxal phosphate + Selenide  (cytosol)
   Genes: Cre12.g525650.t1.2 or Cre07.g322000.t1.2

13. O-Succinyl-L-homoserine succinate-lyase (adding cysteine), cytosol, EC 2.5.1.48
   Selenocysteine + O-Succinyl-L-homoserine → Selenocystathionine + Succinate  (cytosol)
   Genes: Cre03.g144627.t1.1

14. Selenite:ferredoxin oxidoreductase, mitochondria, EC 1.8.7.1
   6 Reduced ferredoxin + Selenite → 6 Oxidized ferredoxin + 6 H+ + 3 H2O + Selenide  (mitochondria)
   Genes: Cre08.g365692.t1.1 and Cre12.g559950.t1.2

15. O3-Acetyl-L-serine acetate-lyase (adding hydrogen sulfide), mitochondria, EC 2.5.1.47
   O-Acetyl-L-serine + Selenide ⇌ Acetate + 2 H+ + Selenocysteine  (mitochondria)
   Genes: Cre16.g685550.t1.2 or Cre03.g172850.t1.2 or Cre08.g367600.t1.2

16. selenide, water dikinase, EC 2.7.9.3
   ATP + H2O + Selenide → AMP + 2 H+ + Phosphate + Selenophosphate  (mitochondria)
   Genes: Cre13.g562501.t1.1

17. Selenocysteine synthase, EC 2.9.1.1
   Selenophosphate + L-Seryl-tRNA(Sec) → Phosphate + L-Selenocysteinyl-tRNA(Sec)  (mitochondria)

18. selenocysteine---tRNA ligase, EC 6.1.1.11
   ATP + L-Serine + tRNA(Sec) → AMP + H+ + Diphosphate + L-Seryl-tRNA(Sec)  (mitochondria)
   Genes: Cre02.g082877.t1.1 or Cre03.g189400.t1.2 or Cre02.g082825.t1.1